Tyrosine metabolism in Homo sapiens (part 1 of 2)
Subsystem of ecModel_batch (SysBioChalmers/EnzymeConstrained_humanModels), a genome-scale metabolic model of Homo sapiens. It holds 245 reactions and 60 genes.

- homogentisate + NADPH + O2 -> CO2 + gentisate aldehyde + H2O + NADP+ in the cytosol. HMR 4702 (EC 4.1.1.-), no gene assigned.
- gentisate aldehyde [cytosol] + H2O [cytosol] + NAD+ [cytosol] + 9.2593e-06 prot_Q06278 [extracellular] -> 2,5-dihydroxybenzoate [cytosol] + 2 H+ [cytosol] + NADH [cytosol]. (No1), encoded by AOX1.
- gentisate aldehyde [cytosol] + H2O [cytosol] + O2 [cytosol] + 9.2593e-06 prot_Q06278 [extracellular] -> 2,5-dihydroxybenzoate [cytosol] + H+ [cytosol] + H2O2 [cytosol]. (No1), encoded by AOX1.
- H2O2 + dopamine -> 2 H2O + dopamine-O-quinone in the peroxisome. Peroxidase (EC 1.11.1.7), no gene assigned.
- GSH [peroxisome] + dopamine-O-quinone [peroxisome] + 2.0276e-07 prot_Q9Y2Q3 [extracellular] -> 5-S-glutathionyl-dopamine [peroxisome]. Glutathione Transferase (No1), encoded by GSTK1.
- 5-S-glutathionyl-dopamine [peroxisome] + 2.8935e-08 prot_Q9Y2Q3 [extracellular] -> GSH [peroxisome] + dopamine-O-quinone [peroxisome]. Glutathione Transferase (reversible) (No1), encoded by GSTK1.
- GSH [peroxisome] + L-dopaquinone [peroxisome] + 2.0276e-07 prot_Q9Y2Q3 [extracellular] -> 5-S-glutathionyl-L-dopa [peroxisome]. Glutathione Transferase (No1), encoded by GSTK1.
- 5-S-glutathionyl-L-dopa [peroxisome] + 2.8935e-08 prot_Q9Y2Q3 [extracellular] -> GSH [peroxisome] + L-dopaquinone [peroxisome]. Glutathione Transferase (reversible) (No1), encoded by GSTK1.
- GSH [peroxisome] + adrenochrome [peroxisome] + 2.0276e-07 prot_Q9Y2Q3 [extracellular] -> 5-S-glutathionyl-adrenochrome hydroquinone [peroxisome]. Glutathione Transferase (No1), encoded by GSTK1.
- 5-S-glutathionyl-adrenochrome hydroquinone [peroxisome] + 2.8935e-08 prot_Q9Y2Q3 [extracellular] -> GSH [peroxisome] + adrenochrome [peroxisome]. Glutathione Transferase (reversible) (No1), encoded by GSTK1.
- GSH [peroxisome] + noradrenochrome [peroxisome] + 2.0276e-07 prot_Q9Y2Q3 [extracellular] -> 5-S-glutathionyl-noradrenochrome hydroquinone [peroxisome]. Glutathione Transferase (No1), encoded by GSTK1.
- 5-S-glutathionyl-noradrenochrome hydroquinone [peroxisome] + 2.8935e-08 prot_Q9Y2Q3 [extracellular] -> GSH [peroxisome] + noradrenochrome [peroxisome]. Glutathione Transferase (reversible) (No1), encoded by GSTK1.
- GSH [peroxisome] + L-dopachrome [peroxisome] + 2.0276e-07 prot_Q9Y2Q3 [extracellular] -> 5-S-glutathionyl-dopachrome hydroquinone [peroxisome]. Glutathione Transferase (No1), encoded by GSTK1.
- 5-S-glutathionyl-dopachrome hydroquinone [peroxisome] + 2.8935e-08 prot_Q9Y2Q3 [extracellular] -> GSH [peroxisome] + L-dopachrome [peroxisome]. Glutathione Transferase (reversible) (No1), encoded by GSTK1.
- GSH [peroxisome] + dopaminochrome [peroxisome] + 2.0276e-07 prot_Q9Y2Q3 [extracellular] -> 5-S-glutathionyl-aminochrome reduced [peroxisome]. Glutathione Transferase (No1), encoded by GSTK1.
- 5-S-glutathionyl-aminochrome reduced [peroxisome] + 2.8935e-08 prot_Q9Y2Q3 [extracellular] -> GSH [peroxisome] + dopaminochrome [peroxisome]. Glutathione Transferase (reversible) (No1), encoded by GSTK1.
- noradrenaline -> 5 H+ + noradrenochrome in the endoplasmic reticulum. Methionine Synthase (EC 2.1.1.13), no gene assigned.
- acetyl-CoA + tyrosine -> CoA + H+ + N-Acetyl-Tyrosine in the mitochondria. Acetylation of Tyrosine (EC 2.3.1.1), no gene assigned.
- fumarylacetoacetate + H+ + NADH -> NAD+ + Succinyl-Acetoacetate in the cytosol. Alternative Route for Formation of Succinylacetone, from Fumarylacetoacetate, no gene assigned.
- H+ + Succinyl-Acetoacetate -> CO2 + Succinylacetone in the cytosol. Alternative Route for Formation of Succinylacetone, from Succinyl-Acetoacetate, no gene assigned.
- 4-maleylacetoacetate + H+ + NADH -> NAD+ + Succinyl-Acetoacetate in the cytosol. Alternative Route for Formation of Succinylacetone, from Maleylacetoacetate, no gene assigned.
- acetyl-CoA + 3-O-methyldopa -> CoA + H+ + N-Acetylvanilalanine in the mitochondria. Acetylation of 3-Methoxy-Tyrosine, no gene assigned.
- H+ [cytosol] + phenylalanine [cytosol] + 0.00011201 prot_P20711 [extracellular] -> CO2 [cytosol] + phenethylamine [cytosol]. (No1), encoded by DDC.
- H+ + NADPH + O2 + phenethylamine -> H2O + NADP+ + tyramine in the cytosol. Formation of Tyraminium, no gene assigned.
- H+ + NADPH + O2 + tyramine -> dopamine + H2O + NADP+ in the cytosol. Formation of Dopamine, no gene assigned.
- dopamine + PAPS -> pmet_HMR_7689 in the cytosol. (arm), encoded by SULT1A1 or SULT1A2 or SULT1A4 or SULT1A3.
- pmet_HMR_7689 [cytosol] + 0.0015432 prot_P50225 [extracellular] -> dopamine-3-O-sulfate [cytosol] + H+ [cytosol] + PAP [cytosol]. (No1), encoded by SULT1A1.
- pmet_HMR_7689 [cytosol] + 0.0015432 prot_P50226 [extracellular] -> dopamine-3-O-sulfate [cytosol] + H+ [cytosol] + PAP [cytosol]. (No2), encoded by SULT1A2.
- pmet_HMR_7689 [cytosol] + 0.0015432 prot_P0DMN0 [extracellular] -> dopamine-3-O-sulfate [cytosol] + H+ [cytosol] + PAP [cytosol]. (No3), encoded by SULT1A4.
- pmet_HMR_7689 [cytosol] + 0.0015432 prot_P0DMM9 [extracellular] -> dopamine-3-O-sulfate [cytosol] + H+ [cytosol] + PAP [cytosol]. (No4), encoded by SULT1A3.
- dopamine + PAPS -> pmet_DOPASULT4 in the cytosol. Dopamine 4-O-Sulfotransferase (arm), encoded by SULT1A1 or SULT1A3.
- 0.0015432 prot_P50225 [extracellular] + pmet_DOPASULT4 [cytosol] -> H+ [cytosol] + PAP [cytosol] + Dopamine 4-O-Sulphate [cytosol]. Dopamine 4-O-Sulfotransferase (No1), encoded by SULT1A1.
- 0.0015432 prot_P0DMM9 [extracellular] + pmet_DOPASULT4 [cytosol] -> H+ [cytosol] + PAP [cytosol] + Dopamine 4-O-Sulphate [cytosol]. Dopamine 4-O-Sulfotransferase (No2), encoded by SULT1A3.
- dopamine + UDP-glucuronate -> pmet_UDPG4DOPA in the cytosol. Dopamine 4-O-Glucuronidation (arm), encoded by (CHPF and CHSY1) or CSGALNACT1 or CSGALNACT2 or CHSY3.
- 0.002451 prot_Q8IZ52 [extracellular] + 0.002451 prot_Q86X52 [extracellular] + pmet_UDPG4DOPA [cytosol] -> H+ [cytosol] + UDP [cytosol] + Dopamine-4-O-Glucuronide [cytosol]. Dopamine 4-O-Glucuronidation (No1), encoded by CHPF and CHSY1.
- 5.0875e-08 prot_Q8TDX6 [extracellular] + pmet_UDPG4DOPA [cytosol] -> H+ [cytosol] + UDP [cytosol] + Dopamine-4-O-Glucuronide [cytosol]. Dopamine 4-O-Glucuronidation (No2), encoded by CSGALNACT1.
- 5.0875e-08 prot_Q8N6G5 [extracellular] + pmet_UDPG4DOPA [cytosol] -> H+ [cytosol] + UDP [cytosol] + Dopamine-4-O-Glucuronide [cytosol]. Dopamine 4-O-Glucuronidation (No3), encoded by CSGALNACT2.
- 0.002451 prot_Q70JA7 [extracellular] + pmet_UDPG4DOPA [cytosol] -> H+ [cytosol] + UDP [cytosol] + Dopamine-4-O-Glucuronide [cytosol]. Dopamine 4-O-Glucuronidation (No4), encoded by CHSY3.
- dopamine + UDP-glucuronate -> pmet_UDPG3DOPA in the cytosol. Dopamine 3-O-Glucuronidation (arm), encoded by (CHPF and CHSY1) or CSGALNACT1 or CSGALNACT2 or CHSY3.
- 0.002451 prot_Q8IZ52 [extracellular] + 0.002451 prot_Q86X52 [extracellular] + pmet_UDPG3DOPA [cytosol] -> H+ [cytosol] + UDP [cytosol] + Dopamine-3-O-Glucuronide [cytosol]. Dopamine 3-O-Glucuronidation (No1), encoded by CHPF and CHSY1.
- 5.0875e-08 prot_Q8TDX6 [extracellular] + pmet_UDPG3DOPA [cytosol] -> H+ [cytosol] + UDP [cytosol] + Dopamine-3-O-Glucuronide [cytosol]. Dopamine 3-O-Glucuronidation (No2), encoded by CSGALNACT1.
- 5.0875e-08 prot_Q8N6G5 [extracellular] + pmet_UDPG3DOPA [cytosol] -> H+ [cytosol] + UDP [cytosol] + Dopamine-3-O-Glucuronide [cytosol]. Dopamine 3-O-Glucuronidation (No3), encoded by CSGALNACT2.
- 0.002451 prot_Q70JA7 [extracellular] + pmet_UDPG3DOPA [cytosol] -> H+ [cytosol] + UDP [cytosol] + Dopamine-3-O-Glucuronide [cytosol]. Dopamine 3-O-Glucuronidation (No4), encoded by CHSY3.
- 2 dopamine [cytosol] + O2 [cytosol] + 9.6106e-06 prot_P14679 [extracellular] -> 2 dopamine-O-quinone [cytosol] + 2 H2O [cytosol]. Tyrosinase: Dopamine Oxidation (No1), encoded by TYR.
- dopamine-O-quinone + H2O2 -> H2O + 6-Hydroxydopamine-Quinone in the cytosol. Dopamine-O-Quinone Oxidase, no gene assigned.
- dopamine-O-quinone -> H+ + leukoaminochrome in the cytosol. Dopamine O-Quinone Cyclization, no gene assigned. Closed in the default model.
- leukoaminochrome + O2 -> H2O2 + 2,3-Dihydro-1H-Indole-5,6-Dione in the cytosol. Leukoaminochrome Autoxidation, no gene assigned.
- 2,3-Dihydro-1H-Indole-5,6-Dione -> dopaminochrome in the cytosol. 2, 3-Dihydro-1H-Indole-5, 6-Dione Tautomerization, no gene assigned.
- dopaminochrome -> 2,3-Dihydro-1H-Indole-5,6-Dione in the cytosol. 2, 3-Dihydro-1H-Indole-5, 6-Dione Tautomerization (reversible), no gene assigned.
- H+ [cytosol] + NADPH [cytosol] + 2,3-Dihydro-1H-Indole-5,6-Dione [cytosol] + 5.2709e-06 prot_P15559 [extracellular] -> leukoaminochrome [cytosol] + NADP+ [cytosol]. Dt-Diaphorase: NADP Quinone Oxireductase (No1), encoded by NQO1.
- H+ [cytosol] + NADH [cytosol] + 2,3-Dihydro-1H-Indole-5,6-Dione [cytosol] + 1.4468e-06 prot_P15559 [extracellular] -> leukoaminochrome [cytosol] + NAD+ [cytosol]. Dt-Diaphorase: NAD Quinone Oxireductase (No1), encoded by NQO1.
- GSH [cytosol] + 2,3-Dihydro-1H-Indole-5,6-Dione [cytosol] + 2.0276e-07 prot_P28161 [extracellular] -> 4-S-Glutathionyl-5,6-Dihydroxyindoline [cytosol]. 2, 3-Dihydro-1H-Indole-5, 6-Dione Glutathione Conjugation (No1), encoded by GSTM2.
- 4-S-Glutathionyl-5,6-Dihydroxyindoline [cytosol] + 2.8935e-08 prot_P28161 [extracellular] -> GSH [cytosol] + 2,3-Dihydro-1H-Indole-5,6-Dione [cytosol]. 2, 3-Dihydro-1H-Indole-5, 6-Dione Glutathione Conjugation (reversible) (No1), encoded by GSTM2.
- formaldehyde [cytosol] + GSH [cytosol] + 0.0021872 prot_P35914 [extracellular] -> hydroxymethylglutathione [cytosol]. (No1), encoded by HMGCL.
- hydroxymethylglutathione [cytosol] + 0.0021872 prot_P35914 [extracellular] -> formaldehyde [cytosol] + GSH [cytosol]. (reversible) (No1), encoded by HMGCL.
- formaldehyde + GSH + NAD+ -> pmet_HMR_8530 in the cytosol. (arm), encoded by ADHFE1 or ADH6 or ADH1A or ADH7 or ADH1B or ADH5 or ADH4 or ADH1C.
- 0.0064977 prot_Q8IWW8 [extracellular] + pmet_HMR_8530 [cytosol] -> formylglutathione [cytosol] + H+ [cytosol] + NADH [cytosol]. (No1), encoded by ADHFE1.
- formylglutathione + H+ + NADH -> pmet_HMR_8530_REV in the cytosol. (reversible) (arm), encoded by ADHFE1 or ADH6 or ADH1A or ADH7 or ADH1B or ADH5 or ADH4 or ADH1C.
- 0.0064977 prot_Q8IWW8 [extracellular] + pmet_HMR_8530_REV [cytosol] -> formaldehyde [cytosol] + GSH [cytosol] + NAD+ [cytosol]. (reversible) (No1), encoded by ADHFE1.
- 3.1281e-05 prot_P28332 [extracellular] + pmet_HMR_8530_REV [cytosol] -> formaldehyde [cytosol] + GSH [cytosol] + NAD+ [cytosol]. (reversible) (No2), encoded by ADH6.
- 3.1281e-05 prot_P07327 [extracellular] + pmet_HMR_8530_REV [cytosol] -> formaldehyde [cytosol] + GSH [cytosol] + NAD+ [cytosol]. (reversible) (No3), encoded by ADH1A.
- 3.1281e-05 prot_P40394 [extracellular] + pmet_HMR_8530_REV [cytosol] -> formaldehyde [cytosol] + GSH [cytosol] + NAD+ [cytosol]. (reversible) (No4), encoded by ADH7.
- 3.1281e-05 prot_P00325 [extracellular] + pmet_HMR_8530_REV [cytosol] -> formaldehyde [cytosol] + GSH [cytosol] + NAD+ [cytosol]. (reversible) (No5), encoded by ADH1B.
- 5.4466e-07 prot_P11766 [extracellular] + pmet_HMR_8530_REV [cytosol] -> formaldehyde [cytosol] + GSH [cytosol] + NAD+ [cytosol]. (reversible) (No6), encoded by ADH5.
- 3.1281e-05 prot_P08319 [extracellular] + pmet_HMR_8530_REV [cytosol] -> formaldehyde [cytosol] + GSH [cytosol] + NAD+ [cytosol]. (reversible) (No7), encoded by ADH4.
- 3.1281e-05 prot_P00326 [extracellular] + pmet_HMR_8530_REV [cytosol] -> formaldehyde [cytosol] + GSH [cytosol] + NAD+ [cytosol]. (reversible) (No8), encoded by ADH1C.
- 0.00038742 prot_P28332 [extracellular] + pmet_HMR_8530 [cytosol] -> formylglutathione [cytosol] + H+ [cytosol] + NADH [cytosol]. (No2), encoded by ADH6.
- 0.00038742 prot_P07327 [extracellular] + pmet_HMR_8530 [cytosol] -> formylglutathione [cytosol] + H+ [cytosol] + NADH [cytosol]. (No3), encoded by ADH1A.
- 0.00038742 prot_P40394 [extracellular] + pmet_HMR_8530 [cytosol] -> formylglutathione [cytosol] + H+ [cytosol] + NADH [cytosol]. (No4), encoded by ADH7.
- 0.00038742 prot_P00325 [extracellular] + pmet_HMR_8530 [cytosol] -> formylglutathione [cytosol] + H+ [cytosol] + NADH [cytosol]. (No5), encoded by ADH1B.
- 1.5288e-07 prot_P11766 [extracellular] + pmet_HMR_8530 [cytosol] -> formylglutathione [cytosol] + H+ [cytosol] + NADH [cytosol]. (No6), encoded by ADH5.
- 0.00038742 prot_P08319 [extracellular] + pmet_HMR_8530 [cytosol] -> formylglutathione [cytosol] + H+ [cytosol] + NADH [cytosol]. (No7), encoded by ADH4.
- 0.00038742 prot_P00326 [extracellular] + pmet_HMR_8530 [cytosol] -> formylglutathione [cytosol] + H+ [cytosol] + NADH [cytosol]. (No8), encoded by ADH1C.
- 2 dopaminochrome [cytosol] + O2 [cytosol] + 9.6106e-06 prot_P14679 [extracellular] -> 2 H2O [cytosol] + 2 Indole-5,6-Quinone [cytosol]. Tyrosinase: 5, 6-Dihydroxyindole Oxygen Oxidoreductase (No1), encoded by TYR.
- cysteine + dopamine-O-quinone -> 5-S-Cysteinyldopamine in the cytosol. Dopamine-O-Quinone Cysteine Addition, no gene assigned.
- PAPS + tyramine -> pmet_HMR_8535 in the cytosol. (arm), encoded by SULT1A1 or SULT1A2 or SULT1A4 or SULT1A3.
- 0.0022401 prot_P50225 [extracellular] + pmet_HMR_8535 [cytosol] -> H+ [cytosol] + PAP [cytosol] + tyramine-O-sulfate [cytosol]. (No1), encoded by SULT1A1.
- 0.0022401 prot_P50226 [extracellular] + pmet_HMR_8535 [cytosol] -> H+ [cytosol] + PAP [cytosol] + tyramine-O-sulfate [cytosol]. (No2), encoded by SULT1A2.
- 0.0022401 prot_P0DMN0 [extracellular] + pmet_HMR_8535 [cytosol] -> H+ [cytosol] + PAP [cytosol] + tyramine-O-sulfate [cytosol]. (No3), encoded by SULT1A4.
- 0.0022401 prot_P0DMM9 [extracellular] + pmet_HMR_8535 [cytosol] -> H+ [cytosol] + PAP [cytosol] + tyramine-O-sulfate [cytosol]. (No4), encoded by SULT1A3.
- H2O + O2 + phenethylamine -> pmet_HMR_4682 in the cytosol. (arm), encoded by AOC1 or MAOB or AOC3 or AOC2 or MAOA.
- 6.9444e-05 prot_P19801 [extracellular] + pmet_HMR_4682 [cytosol] -> H+ [cytosol] + H2O2 [cytosol] + NH3 [cytosol] + phenylacetaldehyde [cytosol]. (No1), encoded by AOC1.
- H2O + NAD+ + phenylacetaldehyde -> pmet_HMR_4683 in the cytosol. (arm), encoded by ALDH3B1 or ALDH3A1 or ALDH3B2 or ALDH1A3.
- 6.132e-06 prot_P43353 [extracellular] + pmet_HMR_4683 [cytosol] -> 2 H+ [cytosol] + NADH [cytosol] + phenylacetate [cytosol]. (No1), encoded by ALDH3B1.
- 2 H+ + NADPH + phenylacetate -> pmet_HMR_4686 in the cytosol. (arm), encoded by ALDH3B1 or ALDH3A1 or ALDH3B2 or ALDH1A3.
- 5.2411e-06 prot_P43353 [extracellular] + pmet_HMR_4686 [cytosol] -> H2O [cytosol] + NADP+ [cytosol] + phenylacetaldehyde [cytosol]. (No1), encoded by ALDH3B1.
- H2O + NADP+ + phenylacetaldehyde -> pmet_HMR_4686_REV in the cytosol. (reversible) (arm), encoded by ALDH3B1 or ALDH3A1 or ALDH3B2 or ALDH1A3.
- 7.1592e-06 prot_P43353 [extracellular] + pmet_HMR_4686_REV [cytosol] -> 2 H+ [cytosol] + NADPH [cytosol] + phenylacetate [cytosol]. (reversible) (No1), encoded by ALDH3B1.
- 7.1592e-06 prot_P30838 [extracellular] + pmet_HMR_4686_REV [cytosol] -> 2 H+ [cytosol] + NADPH [cytosol] + phenylacetate [cytosol]. (reversible) (No2), encoded by ALDH3A1.
- 7.1592e-06 prot_P48448 [extracellular] + pmet_HMR_4686_REV [cytosol] -> 2 H+ [cytosol] + NADPH [cytosol] + phenylacetate [cytosol]. (reversible) (No3), encoded by ALDH3B2.
- 7.1592e-06 prot_P47895 [extracellular] + pmet_HMR_4686_REV [cytosol] -> 2 H+ [cytosol] + NADPH [cytosol] + phenylacetate [cytosol]. (reversible) (No4), encoded by ALDH1A3.
- 5.2411e-06 prot_P30838 [extracellular] + pmet_HMR_4686 [cytosol] -> H2O [cytosol] + NADP+ [cytosol] + phenylacetaldehyde [cytosol]. (No2), encoded by ALDH3A1.
- 5.2411e-06 prot_P48448 [extracellular] + pmet_HMR_4686 [cytosol] -> H2O [cytosol] + NADP+ [cytosol] + phenylacetaldehyde [cytosol]. (No3), encoded by ALDH3B2.
- 5.2411e-06 prot_P47895 [extracellular] + pmet_HMR_4686 [cytosol] -> H2O [cytosol] + NADP+ [cytosol] + phenylacetaldehyde [cytosol]. (No4), encoded by ALDH1A3.
- 6.132e-06 prot_P30838 [extracellular] + pmet_HMR_4683 [cytosol] -> 2 H+ [cytosol] + NADH [cytosol] + phenylacetate [cytosol]. (No2), encoded by ALDH3A1.
- 6.132e-06 prot_P48448 [extracellular] + pmet_HMR_4683 [cytosol] -> 2 H+ [cytosol] + NADH [cytosol] + phenylacetate [cytosol]. (No3), encoded by ALDH3B2.
- 6.132e-06 prot_P47895 [extracellular] + pmet_HMR_4683 [cytosol] -> 2 H+ [cytosol] + NADH [cytosol] + phenylacetate [cytosol]. (No4), encoded by ALDH1A3.
- 0.00018756 prot_P27338 [extracellular] + pmet_HMR_4682 [cytosol] -> H+ [cytosol] + H2O2 [cytosol] + NH3 [cytosol] + phenylacetaldehyde [cytosol]. (No2), encoded by MAOB.
- 0.00024802 prot_Q16853 [extracellular] + pmet_HMR_4682 [cytosol] -> H+ [cytosol] + H2O2 [cytosol] + NH3 [cytosol] + phenylacetaldehyde [cytosol]. (No3), encoded by AOC3.
- 0.00024802 prot_O75106 [extracellular] + pmet_HMR_4682 [cytosol] -> H+ [cytosol] + H2O2 [cytosol] + NH3 [cytosol] + phenylacetaldehyde [cytosol]. (No4), encoded by AOC2.
- 0.00018756 prot_P21397 [extracellular] + pmet_HMR_4682 [cytosol] -> H+ [cytosol] + H2O2 [cytosol] + NH3 [cytosol] + phenylacetaldehyde [cytosol]. (No5), encoded by MAOA.
- H+ + NADPH + O2 -> pmet_HMR_7701 in the cytosol. (arm), encoded by DUOX1 or DUOX2.
- pmet_HMR_7701 [cytosol] + 9.9206e-05 prot_Q9NRD9 [extracellular] -> H2O2 [cytosol] + NADP+ [cytosol]. (No1), encoded by DUOX1.
- pmet_HMR_7701 [cytosol] + 9.9206e-05 prot_Q9NRD8 [extracellular] -> H2O2 [cytosol] + NADP+ [cytosol]. (No2), encoded by DUOX2.
- noradrenaline [cytosol] + PAPS [cytosol] + 0.0022401 prot_P0DMM9 [extracellular] -> H+ [cytosol] + norepinephrine sulfate [cytosol] + PAP [cytosol]. (No1), encoded by SULT1A3.
- H2O + methylamine + O2 -> pmet_HMR_8529 in the cytosol. (arm), encoded by AOC1 or AOC3 or AOC2.
- 6.9444e-05 prot_P19801 [extracellular] + pmet_HMR_8529 [cytosol] -> formaldehyde [cytosol] + H+ [cytosol] + H2O2 [cytosol] + NH3 [cytosol]. (No1), encoded by AOC1.
- 4.9603e-05 prot_Q16853 [extracellular] + pmet_HMR_8529 [cytosol] -> formaldehyde [cytosol] + H+ [cytosol] + H2O2 [cytosol] + NH3 [cytosol]. (No2), encoded by AOC3.
- 4.9603e-05 prot_O75106 [extracellular] + pmet_HMR_8529 [cytosol] -> formaldehyde [cytosol] + H+ [cytosol] + H2O2 [cytosol] + NH3 [cytosol]. (No3), encoded by AOC2.
- PAPS + triiodothyronine -> pmet_HMR_8534 in the cytosol. (arm), encoded by SULT1A1 or SULT1A2 or SULT1A4 or SULT1A3.
- 0.0022401 prot_P50225 [extracellular] + pmet_HMR_8534 [cytosol] -> 3,5,3-triiodothyronine-4-sulfate [cytosol] + H+ [cytosol] + PAP [cytosol]. (No1), encoded by SULT1A1.
- 0.0022401 prot_P50226 [extracellular] + pmet_HMR_8534 [cytosol] -> 3,5,3-triiodothyronine-4-sulfate [cytosol] + H+ [cytosol] + PAP [cytosol]. (No2), encoded by SULT1A2.
- 0.0022401 prot_P0DMN0 [extracellular] + pmet_HMR_8534 [cytosol] -> 3,5,3-triiodothyronine-4-sulfate [cytosol] + H+ [cytosol] + PAP [cytosol]. (No3), encoded by SULT1A4.
- 0.0022401 prot_P0DMM9 [extracellular] + pmet_HMR_8534 [cytosol] -> 3,5,3-triiodothyronine-4-sulfate [cytosol] + H+ [cytosol] + PAP [cytosol]. (No4), encoded by SULT1A3.
- O2 [cytosol] + tetrahydrobiopterin [cytosol] + tyrosine [cytosol] + 0.00047893 prot_P07101 [extracellular] -> 4alpha-hydroxytetrahydrobiopterin [cytosol] + L-dopa [cytosol]. (No1), encoded by TH.
- 2 L-dopa [cytosol] + O2 [cytosol] + 9.6106e-06 prot_P14679 [extracellular] -> 2 H2O [cytosol] + 2 L-dopaquinone [cytosol]. (No1), encoded by TYR.
- O2 [cytosol] + 2 tyrosine [cytosol] + 9.6106e-06 prot_P14679 [extracellular] -> 2 L-dopa [cytosol]. (No1), encoded by TYR.
- 2 4-coumarate [cytosol] + O2 [cytosol] + 9.6106e-06 prot_P14679 [extracellular] -> 2 caffeate [cytosol]. (No1), encoded by TYR.
- H2O + methylamine + O2 -> pmet_MAOX in the cytosol. Methylamine Oxidase (arm), encoded by AOC1 or AOC3 or AOC2.
- 6.9444e-05 prot_P19801 [extracellular] + pmet_MAOX [cytosol] -> formaldehyde [cytosol] + H2O2 [cytosol] + NH4+ [cytosol]. Methylamine Oxidase (No1), encoded by AOC1.
- 4.9603e-05 prot_Q16853 [extracellular] + pmet_MAOX [cytosol] -> formaldehyde [cytosol] + H2O2 [cytosol] + NH4+ [cytosol]. Methylamine Oxidase (No2), encoded by AOC3.
- 4.9603e-05 prot_O75106 [extracellular] + pmet_MAOX [cytosol] -> formaldehyde [cytosol] + H2O2 [cytosol] + NH4+ [cytosol]. Methylamine Oxidase (No3), encoded by AOC2.
- 5,6-dihydroxyindole-2-carboxylate [cytosol] + 9.6106e-06 prot_P17643 [extracellular] -> Melanin [cytosol]. Tyrosinase (No1), encoded by TYRP1.
- UDP-glucuronate [cytosol] + 3,5,3,5-Tetraiodothyroacetate [cytosol] + 1.9399e-07 prot_P22309 [extracellular] -> H+ [cytosol] + UDP [cytosol] + 3,5,3,5-Tetraiodothyroacetate-Beta-D-Glucuronoside [cytosol]. Glucuronosyltransferase (No1), encoded by UGT1A1.
- UDP-glucuronate + 3,5,3,5-Tetraiodothyroacetate -> pmet_RE0924R in the endoplasmic reticulum. Glucuronosyltransferase (arm), encoded by UGT2B10 or UGT2B28 or UGT2B4 or UGT1A6 or UGT2B7 or UGT2B15 or UGT2B17 or UGT2B11 or UGT1A5 or UGT1A9 or UGT1A1 or UGT1A10 or UGT1A3 or UGT1A7 or UGT1A4.
- 1.9399e-07 prot_P36537 [extracellular] + pmet_RE0924R [endoplasmic reticulum] -> H+ [endoplasmic reticulum] + UDP [endoplasmic reticulum] + 3,5,3,5-Tetraiodothyroacetate-Beta-D-Glucuronoside [endoplasmic reticulum]. Glucuronosyltransferase (No1), encoded by UGT2B10.
- 1.9399e-07 prot_Q9BY64 [extracellular] + pmet_RE0924R [endoplasmic reticulum] -> H+ [endoplasmic reticulum] + UDP [endoplasmic reticulum] + 3,5,3,5-Tetraiodothyroacetate-Beta-D-Glucuronoside [endoplasmic reticulum]. Glucuronosyltransferase (No2), encoded by UGT2B28.
- 1.9399e-07 prot_P06133 [extracellular] + pmet_RE0924R [endoplasmic reticulum] -> H+ [endoplasmic reticulum] + UDP [endoplasmic reticulum] + 3,5,3,5-Tetraiodothyroacetate-Beta-D-Glucuronoside [endoplasmic reticulum]. Glucuronosyltransferase (No3), encoded by UGT2B4.
- 1.9399e-07 prot_P19224 [extracellular] + pmet_RE0924R [endoplasmic reticulum] -> H+ [endoplasmic reticulum] + UDP [endoplasmic reticulum] + 3,5,3,5-Tetraiodothyroacetate-Beta-D-Glucuronoside [endoplasmic reticulum]. Glucuronosyltransferase (No4), encoded by UGT1A6.
- 1.9399e-07 prot_P16662 [extracellular] + pmet_RE0924R [endoplasmic reticulum] -> H+ [endoplasmic reticulum] + UDP [endoplasmic reticulum] + 3,5,3,5-Tetraiodothyroacetate-Beta-D-Glucuronoside [endoplasmic reticulum]. Glucuronosyltransferase (No5), encoded by UGT2B7.
- 1.9399e-07 prot_P54855 [extracellular] + pmet_RE0924R [endoplasmic reticulum] -> H+ [endoplasmic reticulum] + UDP [endoplasmic reticulum] + 3,5,3,5-Tetraiodothyroacetate-Beta-D-Glucuronoside [endoplasmic reticulum]. Glucuronosyltransferase (No6), encoded by UGT2B15.
- 1.9399e-07 prot_O75795 [extracellular] + pmet_RE0924R [endoplasmic reticulum] -> H+ [endoplasmic reticulum] + UDP [endoplasmic reticulum] + 3,5,3,5-Tetraiodothyroacetate-Beta-D-Glucuronoside [endoplasmic reticulum]. Glucuronosyltransferase (No7), encoded by UGT2B17.
- 1.9399e-07 prot_O75310 [extracellular] + pmet_RE0924R [endoplasmic reticulum] -> H+ [endoplasmic reticulum] + UDP [endoplasmic reticulum] + 3,5,3,5-Tetraiodothyroacetate-Beta-D-Glucuronoside [endoplasmic reticulum]. Glucuronosyltransferase (No8), encoded by UGT2B11.
- 1.9399e-07 prot_P35504 [extracellular] + pmet_RE0924R [endoplasmic reticulum] -> H+ [endoplasmic reticulum] + UDP [endoplasmic reticulum] + 3,5,3,5-Tetraiodothyroacetate-Beta-D-Glucuronoside [endoplasmic reticulum]. Glucuronosyltransferase (No9), encoded by UGT1A5.
- 1.9399e-07 prot_O60656 [extracellular] + pmet_RE0924R [endoplasmic reticulum] -> H+ [endoplasmic reticulum] + UDP [endoplasmic reticulum] + 3,5,3,5-Tetraiodothyroacetate-Beta-D-Glucuronoside [endoplasmic reticulum]. Glucuronosyltransferase (No10), encoded by UGT1A9.
- 1.9399e-07 prot_P22309 [extracellular] + pmet_RE0924R [endoplasmic reticulum] -> H+ [endoplasmic reticulum] + UDP [endoplasmic reticulum] + 3,5,3,5-Tetraiodothyroacetate-Beta-D-Glucuronoside [endoplasmic reticulum]. Glucuronosyltransferase (No11), encoded by UGT1A1.
- 1.9399e-07 prot_Q9HAW8 [extracellular] + pmet_RE0924R [endoplasmic reticulum] -> H+ [endoplasmic reticulum] + UDP [endoplasmic reticulum] + 3,5,3,5-Tetraiodothyroacetate-Beta-D-Glucuronoside [endoplasmic reticulum]. Glucuronosyltransferase (No12), encoded by UGT1A10.
- 1.9399e-07 prot_P35503 [extracellular] + pmet_RE0924R [endoplasmic reticulum] -> H+ [endoplasmic reticulum] + UDP [endoplasmic reticulum] + 3,5,3,5-Tetraiodothyroacetate-Beta-D-Glucuronoside [endoplasmic reticulum]. Glucuronosyltransferase (No13), encoded by UGT1A3.